One subsystem of Lactobacillus rhamnosus strain 943_LRHA (Tjmoutinho/Lactobacillus), a genome-scale metabolic model of Lacticaseibacillus rhamnosus: 3 reactions and 2 genes.
The model file names no subsystems; reactions are grouped by the subsystem or pathway that their identifiers have in BiGG, VMH, KEGG or MetaCyc, so a group may be only a fragment of its pathway.

- L-Malate <-> H2O + Fumarate in the cytosol. (S)-malate hydro-lyase (fumarate-forming) (EC 4.2.1.2), encoded by 47715__SBML_DOTvSBML_DOT__peg_._275.
- Lipoamide + 3-Carboxy-1-hydroxypropyl-ThPP <-> TPP + S-Succinyldihydrolipoamide in the cytosol. 3-Carboxy-1-hydroxypropyl-ThPP:lipoamde (EC 1.2.4.2), encoded by 47715__SBML_DOTvSBML_DOT__peg_._2540.
- 2-Oxoglutarate + TPP + H+ -> CO2 + 3-Carboxy-1-hydroxypropyl-ThPP in the cytosol. 2-Oxoglutarate:Thiamin diphosphate 2-oxidoreductase(decarboxylating (EC 1.2.4.2), encoded by 47715__SBML_DOTvSBML_DOT__peg_._2540.

Subsystem: Citrate cycle (TCA cycle)